AGORA 1.03 Bacillus fordii DSM 16014: Pentose phosphate pathway
Organism: Bacillus fordii DSM 16014
17 reactions and 16 genes.

1. gluconate 2-dehydrogenase (acceptor)
   FAD + D-gluconate → 2-Dehydro-D-gluconate + FADH2  (cytosol)
   Genes: (g.29556.CDS.3012 or g.29556.CDS.4555) or g.29556.CDS.3926

2. Deoxyribokinase, EC 2.7.1.15
   ATP + 2-deoxy-D-ribose → 2-deoxy-D-ribose 5-phosphate(2-) + ADP + H+  (cytosol)
   Genes: g.29556.CDS.367

3. 2-Deoxy-D-ribose-5-phosphate acetaldehyde-lyase
   2-deoxy-D-ribose 5-phosphate(2-) ⇌ acetaldehyde + Glyceraldehyde 3-phosphate  (cytosol)
   Genes: g.29556.CDS.3600

4. Transaldolase, EC 2.2.1.2
   Glyceraldehyde 3-phosphate + Sedoheptulose 7-phosphate ⇌ D-Erythrose 4-phosphate + D-Fructose 6-phosphate  (cytosol)
   Genes: 1121090.3.peg.931

5. Sedoheptulose 1,7-bisphosphate D-glyceraldehyde-3-phosphate-lyase, EC 4.1.2, 4.1.2.13
   Sedoheptulose 1,7-bisphosphate ⇌ Dihydroxyacetone phosphate + D-Erythrose 4-phosphate  (cytosol)
   Genes: g.29556.CDS.3875 or g.29556.CDS.104

6. Transketolase, EC 2.2.1.1
   D-Erythrose 4-phosphate + D-xylulose 5-phosphate(2-) ⇌ D-Fructose 6-phosphate + Glyceraldehyde 3-phosphate  (cytosol)
   Genes: 1121090.3.peg.4111

7. Transketolase, EC 2.2.1.1
   alpha-D-Ribose 5-phosphate + D-xylulose 5-phosphate(2-) ⇌ Glyceraldehyde 3-phosphate + Sedoheptulose 7-phosphate  (cytosol)
   Genes: 1121090.3.peg.4111

8. ATPSedoheptulose 7-phosphate 1-phosphotransferase, EC 2.7.1, 2.7.1.11
   ATP + Sedoheptulose 7-phosphate → ADP + H+ + Sedoheptulose 1,7-bisphosphate  (cytosol)
   Genes: g.29556.CDS.788

9. 2-Deoxy-D-Ribose 1-Phosphate 1, 5-Phosphomutase Ec:5.4.2.7
   2-Deoxy-D-ribose 1-phosphate ⇌ 2-deoxy-D-ribose 5-phosphate(2-)  (cytosol)
   Genes: g.29556.CDS.798

10. Phosphopentomutase, EC 5.4.2, 5.4.2.2, 5.4.2.7
   alpha-D-Ribose 1-phosphate ⇌ alpha-D-Ribose 5-phosphate  (cytosol)
   Genes: g.29556.CDS.798

11. Phosphoribosylpyrophosphate Synthetase, EC 2.7.6.1
   ATP + alpha-D-Ribose 5-phosphate ⇌ AMP + H+ + 5-Phospho-alpha-D-ribose 1-diphosphate  (cytosol)
   Genes: g.29556.CDS.423

12. Ribose-5-Phosphate Isomerase, EC 5.3.1.6
   alpha-D-Ribose 5-phosphate ⇌ D-ribulose 5-phosphate(2-)  (cytosol)
   Genes: 1121090.3.peg.947

13. Ribulose 5-Phosphate 3-Epimerase, EC 5.1.3.1
   D-ribulose 5-phosphate(2-) ⇌ D-xylulose 5-phosphate(2-)  (cytosol)
   Genes: g.29556.CDS.4240 or g.29556.CDS.3421

14. Ribokinase, EC 2.7.1.15
   ATP + D-ribose → ADP + H+ + alpha-D-Ribose 5-phosphate  (cytosol)
   Genes: g.29556.CDS.367

15. D-Ribulokinase
   ATP + D-ribulose → ADP + H+ + D-ribulose 5-phosphate(2-)  (cytosol)
   Genes: g.29556.CDS.2474

16. L-ribulokinase (L-ribulose), EC 2.7.1.16
   ATP + L-Ribulose → ADP + H+ + L-Ribulose 5-phosphate  (cytosol)

17. Xylulokinase, EC 2.7.1.17
   ATP + D-xylulose → ADP + H+ + D-xylulose 5-phosphate(2-)  (cytosol)